Biosynthesis of secondary metabolites - Rhodococcus sp. DMU1
KEGG pathway rhdm01110
Organism: Rhodococcus sp. DMU1 (Prokaryotes > Bacteria > Actinomycetota > Rhodococcus)
Derived from the reference map by orthology, which does not show that the pathway is active here.
Only part of this genome's gene assignments is listed here.
Class: Pathway map

Valine/isoleucine biosynthesis, pyruvate => valine / 2-oxobutanoate => isoleucine (module M00019, complete in this genome)
(1) Pyruvate <=> (S)-2-Acetolactate. (S)-2-Acetolactate + CO2 <=> 2 Pyruvate (R00226, EC 2.2.1.6). Catalysed by acetolactate synthase I/III small subunit: ilvN (HFP48_16890).
(2) (S)-2-Acetolactate <=> 3-Hydroxy-3-methyl-2-oxobutanoic acid (R05071, EC 1.1.1.86). Catalysed by ketol-acid reductoisomerase: ilvC (HFP48_16885).
(3) 3-Hydroxy-3-methyl-2-oxobutanoic acid <=> (R)-2,3-Dihydroxy-3-methylbutanoate. (R)-2,3-Dihydroxy-3-methylbutanoate + NADP+ <=> 3-Hydroxy-3-methyl-2-oxobutanoic acid + NADPH + H+ (R04440, EC 1.1.1.86). Catalysed by ketol-acid reductoisomerase: ilvC.
  Alternative to steps 2-3: (S)-2-Acetolactate => (R)-2,3-Dihydroxy-3-methylbutanoate. (R)-2,3-Dihydroxy-3-methylbutanoate + NADP+ <=> (S)-2-Acetolactate + NADPH + H+ (R04439, EC 1.1.1.86). Catalysed by ketol-acid reductoisomerase: ilvC.
(4) (R)-2,3-Dihydroxy-3-methylbutanoate <=> 3-Methyl-2-oxobutanoic acid. (R)-2,3-Dihydroxy-3-methylbutanoate <=> 3-Methyl-2-oxobutanoic acid + H2O (R04441, EC 4.2.1.9). Catalysed by dihydroxy-acid dehydratase: ilvD (HFP48_16905), ilvD (HFP48_24025).
(5) 3-Methyl-2-oxobutanoic acid <=> L-Valine. Reaction R01214.
(6) New starting compound: 2-Oxobutanoate <=> (S)-2-Aceto-2-hydroxybutanoate. Pyruvate + 2-Oxobutanoate <=> (S)-2-Aceto-2-hydroxybutanoate + CO2 (R08648, EC 2.2.1.6). Catalysed by acetolactate synthase I/III small subunit: ilvN.
(7) (S)-2-Aceto-2-hydroxybutanoate <=> (R)-3-Hydroxy-3-methyl-2-oxopentanoate (R05069, EC 1.1.1.86). Catalysed by ketol-acid reductoisomerase: ilvC.
(8) (R)-3-Hydroxy-3-methyl-2-oxopentanoate <=> (R)-2,3-Dihydroxy-3-methylpentanoate. (R)-2,3-Dihydroxy-3-methylpentanoate + NADP+ <=> (R)-3-Hydroxy-3-methyl-2-oxopentanoate + NADPH + H+ (R05068, EC 1.1.1.86). Catalysed by ketol-acid reductoisomerase: ilvC.
(9) (R)-2,3-Dihydroxy-3-methylpentanoate <=> (S)-3-Methyl-2-oxopentanoic acid. (R)-2,3-Dihydroxy-3-methylpentanoate <=> (S)-3-Methyl-2-oxopentanoic acid + H2O (R05070, EC 4.2.1.9). Catalysed by dihydroxy-acid dehydratase: ilvD.
(10) (S)-3-Methyl-2-oxopentanoic acid <=> L-Isoleucine. Reaction R02199.

Histidine biosynthesis, PRPP => histidine (module M00026, complete in this genome)
(1) 5-Phospho-alpha-D-ribose 1-diphosphate <=> 1-(5-Phospho-D-ribosyl)-ATP. Reaction R01071.
(2) 1-(5-Phospho-D-ribosyl)-ATP <=> Phosphoribosyl-AMP. Reaction R04035.
(3) Phosphoribosyl-AMP <=> 5-(5-Phospho-D-ribosylaminoformimino)-1-(5-phosphoribosyl)-imidazole-4-carboxamide. Phosphoribosyl-AMP + H2O <=> 5-(5-Phospho-D-ribosylaminoformimino)-1-(5-phosphoribosyl)-imidazole-4-carboxamide (R04037, EC 3.5.4.19). Catalysed by phosphoribosyl-AMP cyclohydrolase: hisI (HFP48_15425).
(4) 5-(5-Phospho-D-ribosylaminoformimino)-1-(5-phosphoribosyl)-imidazole-4-carboxamide <=> N-(5'-Phospho-D-1'-ribulosylformimino)-5-amino-1-(5''-phospho-D-ribosyl)-4-imidazolecarboxamide. Reaction R04640.
(5) N-(5'-Phospho-D-1'-ribulosylformimino)-5-amino-1-(5''-phospho-D-ribosyl)-4-imidazolecarboxamide <=> D-erythro-1-(Imidazol-4-yl)glycerol 3-phosphate. N-(5'-Phospho-D-1'-ribulosylformimino)-5-amino-1-(5''-phospho-D-ribosyl)-4-imidazolecarboxamide + L-Glutamine <=> D-erythro-1-(Imidazol-4-yl)glycerol 3-phosphate + 1-(5'-Phosphoribosyl)-5-amino-4-imidazolecarboxamide + L-Glutamate (R04558, EC 4.3.2.10). Catalysed by imidazole glycerol-phosphate synthase subunit HisF: hisF (HFP48_15430); imidazole glycerol-phosphate synthase subunit HisH: hisH (HFP48_15450).
(6) D-erythro-1-(Imidazol-4-yl)glycerol 3-phosphate <=> 3-(Imidazol-4-yl)-2-oxopropyl phosphate. Reaction R03457.
(7) 3-(Imidazol-4-yl)-2-oxopropyl phosphate <=> L-Histidinol phosphate. Reaction R03243.
(8) L-Histidinol phosphate <=> L-Histidinol. L-Histidinol phosphate + H2O <=> L-Histidinol + Orthophosphate (R03013, EC 3.1.3.15). Catalysed by histidinol-phosphatase: hisN (HFP48_17365).
(9) L-Histidinol <=> L-Histidinal. L-Histidinol + NAD+ <=> L-Histidinal + NADH + H+ (R03012, EC 1.1.1.23). Catalysed by histidinol dehydrogenase: hisD (HFP48_15475).
(10) L-Histidinal <=> L-Histidine. L-Histidinal + H2O + NAD+ <=> L-Histidine + NADH + H+ (R01163, EC 1.1.1.23). Catalysed by histidinol dehydrogenase: hisD.

C5 isoprenoid biosynthesis, non-mevalonate pathway (module M00096, complete in this genome)
(1) D-Glyceraldehyde 3-phosphate + Pyruvate <=> 1-Deoxy-D-xylulose 5-phosphate. Reaction R05636.
(2) 1-Deoxy-D-xylulose 5-phosphate <=> 2-C-Methyl-D-erythritol 4-phosphate. Reaction R05688.
(3) 2-C-Methyl-D-erythritol 4-phosphate <=> 4-(Cytidine 5'-diphospho)-2-C-methyl-D-erythritol. Reaction R05633.
(4) 4-(Cytidine 5'-diphospho)-2-C-methyl-D-erythritol <=> 2-Phospho-4-(cytidine 5'-diphospho)-2-C-methyl-D-erythritol. Reaction R05634.
(5) 2-Phospho-4-(cytidine 5'-diphospho)-2-C-methyl-D-erythritol <=> 2-C-Methyl-D-erythritol 2,4-cyclodiphosphate. 2-Phospho-4-(cytidine 5'-diphospho)-2-C-methyl-D-erythritol <=> 2-C-Methyl-D-erythritol 2,4-cyclodiphosphate + CMP (R05637, EC 4.6.1.12). Catalysed by 2-C-methyl-D-erythritol 2,4-cyclodiphosphate synthase: HFP48_03725.
(6) 2-C-Methyl-D-erythritol 2,4-cyclodiphosphate <=> 1-Hydroxy-2-methyl-2-butenyl 4-diphosphate. 2-C-Methyl-D-erythritol 2,4-cyclodiphosphate + 2 Reduced ferredoxin <=> 1-Hydroxy-2-methyl-2-butenyl 4-diphosphate + H2O + 2 Oxidized ferredoxin (R08689, EC 1.17.7.1). Catalysed by (E)-4-hydroxy-3-methylbut-2-enyl-diphosphate synthase: ispG (HFP48_12090). Alternatively: 1-Hydroxy-2-methyl-2-butenyl 4-diphosphate + H2O + Oxidized flavodoxin <=> 2-C-Methyl-D-erythritol 2,4-cyclodiphosphate + Reduced flavodoxin (R10859, EC 1.17.7.3). Catalysed by (E)-4-hydroxy-3-methylbut-2-enyl-diphosphate synthase: ispG.
(7) 1-Hydroxy-2-methyl-2-butenyl 4-diphosphate <=> Isopentenyl diphosphate. Reaction R05884.
(8) Isopentenyl diphosphate <=> Dimethylallyl diphosphate (R01123, EC 5.3.3.2). Catalysed by isopentenyl-diphosphate Delta-isomerase: idi (HFP48_18275).

C10-C20 isoprenoid biosynthesis, bacteria (module M00364, complete in this genome)
(1) Dimethylallyl diphosphate + Isopentenyl diphosphate <=> Geranyl diphosphate. Dimethylallyl diphosphate + Isopentenyl diphosphate <=> Diphosphate + Geranyl diphosphate (R01658, EC 2.5.1.1). Catalysed by geranylgeranyl diphosphate synthase, type I: HFP48_15985.
(2) Geranyl diphosphate + Isopentenyl diphosphate <=> trans,trans-Farnesyl diphosphate. Geranyl diphosphate + Isopentenyl diphosphate <=> Diphosphate + trans,trans-Farnesyl diphosphate (R02003, EC 2.5.1.10). Catalysed by geranylgeranyl diphosphate synthase, type I: HFP48_15985.
(3) trans,trans-Farnesyl diphosphate + Isopentenyl diphosphate <=> Geranylgeranyl diphosphate. trans,trans-Farnesyl diphosphate + Isopentenyl diphosphate <=> Diphosphate + Geranylgeranyl diphosphate (R02061, EC 2.5.1.29). Catalysed by geranylgeranyl diphosphate synthase, type I: HFP48_15985.

Leucine biosynthesis, 2-oxoisovalerate => 2-oxoisocaproate (module M00432, complete in this genome)
(1) 3-Methyl-2-oxobutanoic acid + Acetyl-CoA <=> alpha-Isopropylmalate. alpha-Isopropylmalate + CoA <=> Acetyl-CoA + 3-Methyl-2-oxobutanoic acid + H2O (R01213, EC 2.3.3.13). Catalysed by 2-isopropylmalate synthase: leuA (HFP48_02730).
(2) alpha-Isopropylmalate <=> (2R,3S)-3-Isopropylmalate. alpha-Isopropylmalate <=> 2-Isopropylmaleate + H2O (R03968, EC 4.2.1.33). Catalysed by 3-isopropylmalate/(R)-2-methylmalate dehydratase large subunit: leuC (HFP48_16820); 3-isopropylmalate/(R)-2-methylmalate dehydratase small subunit: leuD (HFP48_16815). Then: (2R,3S)-3-Isopropylmalate <=> 2-Isopropylmaleate + H2O (R04001, EC 4.2.1.33). Catalysed by 3-isopropylmalate/(R)-2-methylmalate dehydratase large subunit: leuC; 3-isopropylmalate/(R)-2-methylmalate dehydratase small subunit: leuD.
(3) (2R,3S)-3-Isopropylmalate => 4-Methyl-2-oxopentanoate. Reaction R04426 then R01652.

dTDP-L-Rha biosynthesis, Glc-1P => dTDP-L-Rha (module M00793, complete in this genome)
(1) D-Glucose 1-phosphate <=> dTDP-glucose. Reaction R02328.
(2) dTDP-glucose <=> dTDP-4-oxo-6-deoxy-D-glucose. dTDP-glucose <=> dTDP-4-oxo-6-deoxy-D-glucose + H2O (R06513, EC 4.2.1.46). Catalysed by dTDP-glucose 4,6-dehydratase: rfbB (HFP48_01650).
(3) dTDP-4-oxo-6-deoxy-D-glucose <=> dTDP-4-dehydro-beta-L-rhamnose. Reaction R06514.
(4) dTDP-4-dehydro-beta-L-rhamnose <=> dTDP-L-rhamnose. dTDP-L-rhamnose + NADP+ <=> dTDP-4-dehydro-beta-L-rhamnose + NADPH + H+ (R02777, EC 1.1.1.133). Catalysed by dTDP-4-dehydrorhamnose reductase: rfbD (HFP48_17800).

Siroheme biosynthesis, glutamyl-tRNA => siroheme (module M00846, partly present)
(1) L-Glutamyl-tRNA(Glu) <=> (S)-4-Amino-5-oxopentanoate. Reaction R04109.
(2) (S)-4-Amino-5-oxopentanoate <=> 5-Aminolevulinate. Reaction R02272.
(3) 5-Aminolevulinate <=> Porphobilinogen. 2 5-Aminolevulinate <=> Porphobilinogen + 2 H2O (R00036, EC 4.2.1.24). Catalysed by porphobilinogen synthase: hemB (HFP48_19835).
(4) Porphobilinogen <=> Hydroxymethylbilane. 4 Porphobilinogen + H2O <=> Hydroxymethylbilane + 4 Ammonia (R00084, EC 2.5.1.61). Catalysed by hydroxymethylbilane synthase: hemC (HFP48_19845).
(5) Hydroxymethylbilane <=> Uroporphyrinogen III. Reaction R03165.
(6) Uroporphyrinogen III <=> Precorrin 2. 2 S-Adenosyl-L-methionine + Uroporphyrinogen III <=> 2 S-Adenosyl-L-homocysteine + Precorrin 2 (R03194, EC 2.1.1.107). Catalysed by uroporphyrin-III C-methyltransferase / precorrin-2 dehydrogenase / sirohydrochlorin ferrochelatase: cobA (HFP48_12145).
(7) Precorrin 2 <=> Sirohydrochlorin. Precorrin 2 + NAD+ <=> Sirohydrochlorin + NADH + H+ (R03947, EC 1.3.1.76). Catalysed by uroporphyrin-III C-methyltransferase / precorrin-2 dehydrogenase / sirohydrochlorin ferrochelatase: cobA.
(8) Sirohydrochlorin <=> Siroheme. Siroheme + 2 H+ <=> Fe2+ + Sirohydrochlorin (R02864, EC 4.99.1.4). Catalysed by uroporphyrin-III C-methyltransferase / precorrin-2 dehydrogenase / sirohydrochlorin ferrochelatase: cobA.

Trehalose biosynthesis, D-glucose-1P => trehalose (module M00565, partly present)
(1) D-Glucose 1-phosphate <=> ADP-glucose. ATP + D-Glucose 1-phosphate <=> Diphosphate + ADP-glucose (R00948, EC 2.7.7.27). Catalysed by glucose-1-phosphate adenylyltransferase: glgC (HFP48_09130).
(2) ADP-glucose <=> Amylose. Reaction R02421.
(3) Amylose <=> Starch. Reaction R02110.
(4) Starch <=> Maltodextrin. Starch + n H2O <=> (n+1) Maltodextrin (R11261, EC 3.2.1.68). Catalysed by isoamylase: glgX (HFP48_15625), glgX (HFP48_17085).
(5) Maltodextrin <=> 1-alpha-D-[(1->4)-alpha-D-Glucosyl](n-1)-alpha-D-glucopyranoside (R01824, EC 5.4.99.15). Catalysed by (1->4)-alpha-D-glucan 1-alpha-D-glucosylmutase: treY (HFP48_15630).
(6) 1-alpha-D-[(1->4)-alpha-D-Glucosyl](n-1)-alpha-D-glucopyranoside <=> alpha,alpha-Trehalose. 1-alpha-D-[(1->4)-alpha-D-Glucosyl](n-1)-alpha-D-glucopyranoside + H2O <=> alpha,alpha-Trehalose + Maltodextrin (R11256, EC 3.2.1.141). Catalysed by maltooligosyltrehalose trehalohydrolase: treZ (HFP48_15720).

Ornithine-ammonia cycle (module M00978, partly present)
(1) Ammonia <=> L-Glutamine. Reaction R00253.
(2) L-Glutamine <=> Carbamoyl phosphate. 2 ATP + L-Glutamine + HCO3- + H2O <=> 2 ADP + Orthophosphate + L-Glutamate + Carbamoyl phosphate (R00575, EC 6.3.5.5). Catalysed by carbamoyl-phosphate synthase large subunit: carB (HFP48_13535); carbamoyl-phosphate synthase small subunit: carA (HFP48_13530).
(3) Carbamoyl phosphate <=> L-Citrulline. Carbamoyl phosphate + L-Ornithine <=> Orthophosphate + L-Citrulline (R01398, EC 2.1.3.3). Catalysed by ornithine carbamoyltransferase: argF (HFP48_14820).
(4) L-Citrulline <=> N-(L-Arginino)succinate. Reaction R01954.
(5) N-(L-Arginino)succinate <=> L-Arginine. N-(L-Arginino)succinate <=> Fumarate + L-Arginine (R01086, EC 4.3.2.1). Catalysed by argininosuccinate lyase: argH (HFP48_14805).
(6) L-Arginine <=> CO2 + Ammonia. Reaction R13308.

Further reactions
  3-Oxo-OPC8-CoA <=> OPC6-CoA. OPC6-CoA + Acetyl-CoA <=> CoA + 3-Oxo-OPC8-CoA (R07891, EC 2.3.1.16). Catalysed by acetyl-CoA acyltransferase: HFP48_27375.
  3-Oxo-OPC6-CoA <=> OPC4-CoA. OPC4-CoA + Acetyl-CoA <=> CoA + 3-Oxo-OPC6-CoA (R07895, EC 2.3.1.16). Catalysed by acetyl-CoA acyltransferase: HFP48_27375.
  3-Oxo-OPC4-CoA <=> (+)-7-Isojasmonic acid CoA. (+)-7-Isojasmonic acid CoA + Acetyl-CoA <=> CoA + 3-Oxo-OPC4-CoA (R07899, EC 2.3.1.16). Catalysed by acetyl-CoA acyltransferase: HFP48_27375.
  15-cis-Phytoene <=> all-trans-Phytofluene. 15-cis-Phytoene + Acceptor <=> all-trans-Phytofluene + Reduced acceptor (R09692, EC 1.3.99.28, 1.3.99.29, 1.3.99.31). Catalysed by phytoene desaturase: crtI (HFP48_15990).
  all-trans-Phytofluene <=> all-trans-zeta-Carotene. all-trans-Phytofluene + Acceptor <=> all-trans-zeta-Carotene + Reduced acceptor (R04787, EC 1.3.99.28, 1.3.99.29, 1.3.99.31). Catalysed by phytoene desaturase: crtI.
  all-trans-zeta-Carotene <=> all-trans-Neurosporene. all-trans-zeta-Carotene + Reduced acceptor + Oxygen <=> all-trans-Neurosporene + 2 H2O + Acceptor (R04798, EC 1.3.99.26, 1.3.99.28, 1.3.99.31). Catalysed by phytoene desaturase: crtI.
  all-trans-Neurosporene <=> Lycopene. all-trans-Neurosporene + Reduced acceptor + Oxygen <=> Lycopene + Acceptor + 2 H2O (R04800, EC 1.3.99.26, 1.3.99.31). Catalysed by phytoene desaturase: crtI.
  Acetyl-CoA <=> Acetoacetyl-CoA. 2 Acetyl-CoA <=> CoA + Acetoacetyl-CoA (R00238, EC 2.3.1.16, 2.3.1.9). Catalysed by acetyl-CoA C-acetyltransferase: HFP48_02525, HFP48_26425, HFP48_29700; acetyl-CoA acyltransferase: HFP48_27375.
  Uroporphyrinogen III <=> Coproporphyrinogen III. Uroporphyrinogen III <=> Coproporphyrinogen III + 4 CO2 (R03197, EC 4.1.1.37). Catalysed by uroporphyrinogen decarboxylase: hemE (HFP48_12890).
  Glycine <=> L-Serine. 5,10-Methylenetetrahydrofolate + Glycine + H2O <=> Tetrahydrofolate + L-Serine (R00945, EC 2.1.2.1). Catalysed by glycine hydroxymethyltransferase: HFP48_08440.
  Glycine <=> Ammonia. Glycine + Tetrahydrofolate + NAD+ <=> 5,10-Methylenetetrahydrofolate + Ammonia + CO2 + NADH + H+ (R01221, EC 1.4.1.27). Catalysed by dihydrolipoyl dehydrogenase: lpdA (HFP48_20425), lpdA (HFP48_22840); glycine cleavage system T protein (aminomethyltransferase): gcvT (HFP48_16165); glycine cleavage system H protein: gcvH (HFP48_14620).
  2,5-Diamino-6-(5-phospho-D-ribosylamino)pyrimidin-4(3H)-one <=> 5-Amino-6-(5'-phosphoribosylamino)uracil. 2,5-Diamino-6-(5-phospho-D-ribosylamino)pyrimidin-4(3H)-one + H2O <=> 5-Amino-6-(5'-phosphoribosylamino)uracil + Ammonia (R03459, EC 3.5.4.26). Catalysed by diaminohydroxyphosphoribosylaminopyrimidine deaminase / 5-amino-6-(5-phosphoribosylamino)uracil reductase: ribD (HFP48_13610).
  5-Amino-6-(5'-phosphoribosylamino)uracil <=> 5-Amino-6-(5'-phospho-D-ribitylamino)uracil. 5-Amino-6-(5'-phospho-D-ribitylamino)uracil + NADP+ <=> 5-Amino-6-(5'-phosphoribosylamino)uracil + NADPH + H+ (R03458, EC 1.1.1.193). Catalysed by diaminohydroxyphosphoribosylaminopyrimidine deaminase / 5-amino-6-(5-phosphoribosylamino)uracil reductase: ribD.
  D-Fructose 6-phosphate <=> D-Mannose 6-phosphate. D-Mannose 6-phosphate <=> D-Fructose 6-phosphate (R00772, EC 5.3.1.8). Catalysed by mannose-6-phosphate isomerase: manA (HFP48_21585).
  1-Deoxy-11-oxopentalenate <=> Pentalenolactone D. 1-Deoxy-11-oxopentalenate + NADPH + H+ + Oxygen <=> Pentalenolactone D + NADP+ + H2O (R10154, EC 1.14.13.170). Catalysed by pentalenolactone D synthase: HFP48_28525, HFP48_28665.
  meso-2,6-Diaminoheptanedioate <=> L-Lysine. meso-2,6-Diaminoheptanedioate <=> L-Lysine + CO2 (R00451, EC 4.1.1.20). Catalysed by diaminopimelate decarboxylase: lysA (HFP48_10750).
  3-Dehydroquinate <=> 3-Dehydroshikimate. 3-Dehydroquinate <=> 3-Dehydroshikimate + H2O (R03084, EC 4.2.1.10). Catalysed by 3-dehydroquinate dehydratase II: aroQ (HFP48_25890).
  Shikimate 3-phosphate <=> 5-O-(1-Carboxyvinyl)-3-phosphoshikimate. Phosphoenolpyruvate + Shikimate 3-phosphate <=> Orthophosphate + 5-O-(1-Carboxyvinyl)-3-phosphoshikimate (R03460, EC 2.5.1.19). Catalysed by 3-phosphoshikimate 1-carboxyvinyltransferase: aroA (HFP48_17645).
  5-O-(1-Carboxyvinyl)-3-phosphoshikimate <=> Chorismate. 5-O-(1-Carboxyvinyl)-3-phosphoshikimate <=> Chorismate + Orthophosphate (R01714, EC 4.2.3.5). Catalysed by chorismate synthase: aroC (HFP48_13445).
  Acetyl-CoA + Oxaloacetate <=> Citrate. Citrate + CoA <=> Acetyl-CoA + H2O + Oxaloacetate (R00351, EC 2.3.3.1). Catalysed by citrate synthase: HFP48_30345.
  Isocitrate <=> Glyoxylate. Isocitrate <=> Succinate + Glyoxylate (R00479, EC 4.1.3.1). Catalysed by isocitrate/methylisocitrate lyase: aceA (HFP48_20330).
  L-Serine <=> O-Acetyl-L-serine. L-Serine + Acetyl-CoA <=> O-Acetyl-L-serine + CoA (R00586, EC 2.3.1.30). Catalysed by serine O-acetyltransferase: cysE (HFP48_23200).
  3-Methyl-2-oxobutanoic acid <=> 2-Dehydropantoate. 5,10-Methylenetetrahydrofolate + 3-Methyl-2-oxobutanoic acid + H2O <=> Tetrahydrofolate + 2-Dehydropantoate (R01226, EC 2.1.2.11). Catalysed by 3-methyl-2-oxobutanoate hydroxymethyltransferase: panB (HFP48_16270).
  L-Homoserine <=> O-Phospho-L-homoserine. ATP + L-Homoserine <=> ADP + O-Phospho-L-homoserine (R01771, EC 2.7.1.39). Catalysed by homoserine kinase: HFP48_10765.
  Prephenate <=> Phenylpyruvate. Prephenate <=> Phenylpyruvate + H2O + CO2 (R01373, EC 4.2.1.51). Catalysed by prephenate dehydratase: pheA (HFP48_01015).
  L-Arogenate <=> L-Phenylalanine. L-Arogenate <=> L-Phenylalanine + H2O + CO2 (R00691, EC 4.2.1.51). Catalysed by prephenate dehydratase: pheA.
  L-Glutamate + L-Cysteine => gamma-L-Glutamyl-L-cysteine. ATP + L-Glutamate + L-Cysteine <=> ADP + Orthophosphate + gamma-L-Glutamyl-L-cysteine (R00894, EC 6.3.2.2). Catalysed by glutamate---cysteine ligase: egtA (HFP48_08025).
  Ultra-long-chain mono-unsaturated (3R)-3-hydroxyacyl-[acyl-carrier protein] <=> Ultra-long-chain mono-unsaturated trans-2-enoyl-[acyl-carrier protein]. Ultra-long-chain mono-unsaturated (3R)-3-hydroxyacyl-[acyl-carrier protein] <=> Ultra-long-chain mono-unsaturated trans-2-enoyl-[acyl-carrier protein] + H2O (R13268, EC 4.2.1.-). Catalysed by meromycolic acid (3R)-3-hydroxyacyl-[acyl-carrier protein] dehydratase HadB: hadB (HFP48_19545).
  Ultra-long-chain mono-unsaturated trans-2-enoyl-[acyl-carrier protein] <=> Ultra-long-chain mono-unsaturated acyl-[acyl-carrier protein]. Ultra-long-chain mono-unsaturated acyl-[acyl-carrier protein] + NAD+ <=> Ultra-long-chain mono-unsaturated trans-2-enoyl-[acyl-carrier protein] + NADH + H+ (R13269, EC 1.3.1.118). Catalysed by meromycolic acid enoyl-[acyl-carrier protein] reductase: fabI (HFP48_13870).
  Ultra-long-chain di-unsaturated (3R)-3-hydroxyacyl-[acyl-carrier protein] <=> Ultra-long-chain di-unsaturated trans-2-enoyl-[acyl-carrier protein]. Ultra-long-chain di-unsaturated (3R)-3-hydroxyacyl-[acyl-carrier protein] <=> Ultra-long-chain di-unsaturated trans-2-enoyl-[acyl-carrier protein] + H2O (R13272, EC 4.2.1.-). Catalysed by meromycolic acid (3R)-3-hydroxyacyl-[acyl-carrier protein] dehydratase HadB: hadB.
  Ultra-long-chain di-unsaturated trans-2-enoyl-[acyl-carrier protein] <=> Ultra-long-chain di-unsaturated acyl-[acyl-carrier protein]. Ultra-long-chain di-unsaturated acyl-[acyl-carrier protein] + NAD+ <=> Ultra-long-chain di-unsaturated trans-2-enoyl-[acyl-carrier protein] + NADH + H+ (R13273, EC 1.3.1.118). Catalysed by meromycolic acid enoyl-[acyl-carrier protein] reductase: fabI.
  Propanoyl-CoA + Acetyl-CoA <=> 2-Methylacetoacetyl-CoA. Propanoyl-CoA + Acetyl-CoA <=> CoA + 2-Methylacetoacetyl-CoA (R00927, EC 2.3.1.16). Catalysed by acetyl-CoA acyltransferase: HFP48_27375.
  cis-beta-D-Glucosyl-2-hydroxycinnamate <=> cis-2-Hydroxycinnamate. cis-beta-D-Glucosyl-2-hydroxycinnamate + H2O <=> cis-2-Hydroxycinnamate + D-Glucose (R04998, EC 3.2.1.21). Catalysed by beta-glucosidase: HFP48_15500.
  Pyruvate <=> Acetyl-CoA. Pyruvate + CoA + NAD+ <=> Acetyl-CoA + CO2 + NADH + H+ (R00209, EC 1.2.1.104). Catalysed by pyruvate dehydrogenase E1 component subunit alpha: pdhA (HFP48_15280); dihydrolipoyl dehydrogenase: lpdA.
  Pyruvate <=> Acetyl-CoA. 2 Reduced ferredoxin + Acetyl-CoA + CO2 + 2 H+ <=> 2 Oxidized ferredoxin + Pyruvate + CoA (R01196, EC 1.2.7.1). Catalysed by pyruvate-ferredoxin/flavodoxin oxidoreductase: nifJ (HFP48_24330).
  Sinapyl alcohol <=> Syringyl lignin (R03919, EC 1.11.1.21). Catalysed by catalase-peroxidase: katG (HFP48_27915).
  Coniferyl alcohol <=> Guaiacyl lignin (R02596, EC 1.11.1.21). Catalysed by catalase-peroxidase: katG.
  4-Coumaryl alcohol <=> p-Hydroxyphenyl lignin (R04007, EC 1.11.1.21). Catalysed by catalase-peroxidase: katG.
  Dimethylallyl diphosphate <=> tRNA containing 6-isopentenyladenosine. Dimethylallyl diphosphate + tRNA adenine <=> Diphosphate + tRNA containing 6-isopentenyladenosine (R01122, EC 2.5.1.75). Catalysed by tRNA dimethylallyltransferase: miaA (HFP48_12540).
  Diacetyl <=> (S)-Acetoin. Diacetyl + NADH + H+ <=> (S)-Acetoin + NAD+ (R09078, EC 1.1.1.304). Catalysed by meso-butanediol dehydrogenase / (S,S)-butanediol dehydrogenase / diacetyl reductase: HFP48_01355.
  2-Oxoglutarate <=> Succinyl-CoA. 2-Oxoglutarate + CoA + NAD+ <=> Succinyl-CoA + CO2 + NADH + H+ (R08549, EC 1.2.1.105). Catalysed by dihydrolipoyl dehydrogenase: lpdA.
  L-Glutamate <=> 2-Oxoglutarate. 2 L-Glutamate + NADP+ <=> L-Glutamine + 2-Oxoglutarate + NADPH + H+ (R00114, EC 1.4.1.13). Catalysed by glutamate synthase (NADPH) large chain: gltB (HFP48_00270), gltB (HFP48_15350).
  N-Acetyl-L-glutamate <=> N-Acetyl-L-glutamate 5-phosphate. ATP + N-Acetyl-L-glutamate <=> ADP + N-Acetyl-L-glutamate 5-phosphate (R02649, EC 2.7.2.8). Catalysed by acetylglutamate kinase: argB (HFP48_14830).
  L-Glutamate + L-Aspartate 4-semialdehyde <=> 2-Oxoglutarate + L-2,4-Diaminobutanoate (R06977, EC 2.6.1.76). Catalysed by diaminobutyrate-2-oxoglutarate transaminase: ectB (HFP48_11695).
  Uroporphyrinogen I <=> Coproporphyrinogen I. Uroporphyrinogen I <=> Coproporphyrinogen I + 4 CO2 (R04972, EC 4.1.1.37). Catalysed by uroporphyrinogen decarboxylase: hemE.
  3-Phospho-D-glycerate <=> 3-Phosphonooxypyruvate. 3-Phospho-D-glycerate + NAD+ <=> 3-Phosphonooxypyruvate + NADH + H+ (R01513, EC 1.1.1.95). Catalysed by D-3-phosphoglycerate dehydrogenase / 2-oxoglutarate reductase: HFP48_16875.
  L-Serine <=> Pyruvate. L-Serine <=> Pyruvate + Ammonia (R00220, EC 4.3.1.19). Catalysed by threonine dehydratase: ilvA (HFP48_15735).
  L-Serine <=> O-Phospho-L-serine. O-Phospho-L-serine + H2O <=> L-Serine + Orthophosphate (R00582, EC 3.1.3.3). Catalysed by phosphoserine phosphatase: serB (HFP48_17095).
  L-Serine <=> L-Cysteine. L-Serine + Hydrogen sulfide <=> L-Cysteine + H2O (R00891, EC 4.2.1.22). Catalysed by cystathionine beta-synthase: HFP48_08375.
  L-Serine <=> L-Cystathionine. L-Serine + L-Homocysteine <=> L-Cystathionine + H2O (R01290, EC 4.2.1.22). Catalysed by cystathionine beta-synthase: HFP48_08375.
  L-Homocysteine <=> L-Methionine. 5-Methyltetrahydrofolate + L-Homocysteine <=> Tetrahydrofolate + L-Methionine (R00946, EC 2.1.1.13). Catalysed by 5-methyltetrahydrofolate--homocysteine methyltransferase: metH (HFP48_14180).
  2-(2'-Methylthio)ethylmalic acid <=> 3-(2'-Methylthio)ethylmalic acid (R08620, EC 4.2.1.170). Catalysed by 3-isopropylmalate/(R)-2-methylmalate dehydratase large subunit: leuC.
  L-Homocysteine <=> L-Methionine. 5-Methyltetrahydropteroyltri-L-glutamate + L-Homocysteine <=> Tetrahydropteroyltri-L-glutamate + L-Methionine (R04405, EC 2.1.1.14). Catalysed by 5-methyltetrahydropteroyltriglutamate--homocysteine methyltransferase: metE (HFP48_20320).
  2-Phospho-D-glycerate <=> Phosphoenolpyruvate. 2-Phospho-D-glycerate <=> Phosphoenolpyruvate + H2O (R00658, EC 4.2.1.11). Catalysed by enolase 1/2/3: eno (HFP48_08260).
  Ammonia <=> L-Glutamine. L-Glutamine + H2O <=> L-Glutamate + Ammonia (R00256, EC 3.5.1.2, 6.3.5.5). Catalysed by carbamoyl-phosphate synthase large subunit: carB; carbamoyl-phosphate synthase small subunit: carA; phosphoribosylformylglycinamidine synthase subunit PurQ / glutaminase: purQ (HFP48_05830).
  ATP + Glycerol <=> ADP + sn-Glycerol 3-phosphate (R00847, EC 2.7.1.30). Catalysed by glycerol kinase: glpK (HFP48_18035).
  ADP <=> ATP. ATP + NDP <=> ADP + Nucleoside triphosphate (R00331, EC 2.7.4.6). Catalysed by nucleoside-diphosphate kinase: ndk (HFP48_11650).
  D-Fructose 1,6-bisphosphate <=> Glycerone phosphate + D-Glyceraldehyde 3-phosphate (R01068, EC 4.1.2.13). Catalysed by fructose-bisphosphate aldolase, class II: fbaA (HFP48_21080).
  D-Glyceraldehyde 3-phosphate <=> 3-Phospho-D-glyceroyl phosphate. D-Glyceraldehyde 3-phosphate + Orthophosphate + NAD+ <=> 3-Phospho-D-glyceroyl phosphate + NADH + H+ (R01061, EC 1.2.1.12). Catalysed by glyceraldehyde 3-phosphate dehydrogenase (phosphorylating): gap (HFP48_13655).
  D-Glyceraldehyde 3-phosphate + Sedoheptulose 7-phosphate <=> D-Erythrose 4-phosphate + D-Fructose 6-phosphate. Sedoheptulose 7-phosphate + D-Glyceraldehyde 3-phosphate <=> D-Erythrose 4-phosphate + D-Fructose 6-phosphate (R08575, EC 2.2.1.2). Catalysed by transaldolase: tal (HFP48_13720).
  D-Fructose 6-phosphate <=> D-Fructose 1,6-bisphosphate. D-Fructose 1,6-bisphosphate + H2O <=> D-Fructose 6-phosphate + Orthophosphate (R00762, EC 3.1.3.11). Catalysed by fructose-1,6-bisphosphatase II: glpX (HFP48_08510).
  2-Oxoadipate <=> Glutaryl-CoA. 2-Oxoadipate + CoA + NAD+ <=> Glutaryl-CoA + CO2 + NADH + H+ (R01933, EC 1.2.1.-). Catalysed by dihydrolipoyl dehydrogenase: lpdA.
  1-Deoxy-11-oxopentalenate <=> Neopentalenolactone D. 1-Deoxy-11-oxopentalenate + NADPH + H+ + Oxygen <=> Neopentalenolactone D + NADP+ + H2O (R10155, EC 1.14.13.171). Catalysed by pentalenolactone D synthase: HFP48_28525, HFP48_28665.
  Urea-1-carboxylate <=> CO2. Urea-1-carboxylate + H2O <=> 2 CO2 + 2 Ammonia (R00005, EC 3.5.1.54). Catalysed by allophanate hydrolase: atzF (HFP48_20395).
  L-Arginine <=> L-Citrulline. L-Arginine + H2O <=> L-Citrulline + Ammonia (R00552, EC 3.5.3.6). Catalysed by arginine deiminase: arcA (HFP48_07785).
  Isocitrate <=> Oxalosuccinate. Isocitrate + NADP+ <=> Oxalosuccinate + NADPH + H+ (R01899, EC 1.1.1.42). Catalysed by isocitrate dehydrogenase: HFP48_18245, HFP48_31135.
  Oxalosuccinate <=> 2-Oxoglutarate. Oxalosuccinate <=> 2-Oxoglutarate + CO2 (R00268, EC 1.1.1.42). Catalysed by isocitrate dehydrogenase: HFP48_18245, HFP48_31135.
  (S)-Malate <=> Fumarate. (S)-Malate <=> Fumarate + H2O (R01082, EC 4.2.1.2). Catalysed by fumarate hydratase, class I: HFP48_08890.
  alpha-D-Glucose 6-phosphate <=> beta-D-Glucose 6-phosphate (R02739, EC 5.3.1.9). Catalysed by glucose-6-phosphate isomerase: pgi (HFP48_07480), pgi (HFP48_25355).
  D-Glucono-1,5-lactone 6-phosphate <=> 6-Phospho-D-gluconate. D-Glucono-1,5-lactone 6-phosphate + H2O <=> 6-Phospho-D-gluconate (R02035, EC 3.1.1.31). Catalysed by 6-phosphogluconolactonase: pgl (HFP48_13705).
  6-Phospho-D-gluconate <=> D-Ribulose 5-phosphate. 6-Phospho-D-gluconate + NADP+ <=> D-Ribulose 5-phosphate + CO2 + NADPH + H+ (R01528, EC 1.1.1.44). Catalysed by 6-phosphogluconate dehydrogenase: gndA (HFP48_14530).
  6-Phospho-D-gluconate <=> D-Ribulose 5-phosphate. 6-Phospho-D-gluconate + NAD+ <=> D-Ribulose 5-phosphate + CO2 + NADH + H+ (R10221, EC 1.1.1.343). Catalysed by 6-phosphogluconate dehydrogenase: gndA.
  alpha-D-Glucose 6-phosphate <=> beta-D-Fructose 6-phosphate (R02740, EC 5.3.1.9). Catalysed by glucose-6-phosphate isomerase: pgi.
  alpha-D-Glucose 6-phosphate <=> D-Fructose 6-phosphate (R13199, EC 5.3.1.9). Catalysed by glucose-6-phosphate isomerase: pgi.
  D-Glucose 6-phosphate <=> D-Glucose. ATP + D-Glucose <=> ADP + D-Glucose 6-phosphate (R00299, EC 2.7.1.2). Catalysed by glucokinase: HFP48_23175.
  D-Glucose 6-phosphate <=> D-Fructose 6-phosphate (R00771, EC 5.3.1.9). Catalysed by glucose-6-phosphate isomerase: pgi.
  Starch <=> D-Glucose 1-phosphate. Starch + Orthophosphate <=> Amylose + D-Glucose 1-phosphate (R02111, EC 2.4.1.1). Catalysed by 4-alpha-glucanotransferase: malQ (HFP48_10405).
  Starch <=> Maltose + Dextrin. Starch <=> Dextrin + Maltose (R02112, EC 3.2.1.1). Catalysed by maltose alpha-D-glucosyltransferase / alpha-amylase: treS (HFP48_06675).
  Maltodextrin <=> Maltose. Maltodextrin + H2O <=> Maltose (R11262, EC 3.2.1.1). Catalysed by maltose alpha-D-glucosyltransferase / alpha-amylase: treS.
  Succinate <=> Succinyl-CoA. ATP + Succinate + CoA <=> ADP + Orthophosphate + Succinyl-CoA (R00405, EC 6.2.1.5). Catalysed by succinyl-CoA synthetase alpha subunit: sucD (HFP48_07515); succinyl-CoA synthetase beta subunit: sucC (HFP48_07510).
  Succinate <=> Fumarate. Quinone + Succinate <=> Hydroquinone + Fumarate (R02164, EC 1.3.5.1). Catalysed by succinate dehydrogenase flavoprotein subunit: HFP48_15570.
  L-Threonine <=> 2-Oxobutanoate. L-Threonine <=> 2-Oxobutanoate + Ammonia (R00996, EC 4.3.1.19). Catalysed by threonine dehydratase: ilvA.
  beta-Citronellol <=> (R)-(+)-Citronellal. beta-Citronellol + NAD+ <=> (R)-(+)-Citronellal + NADH + H+ (R10125, EC 1.1.1.-). Catalysed by citronellol/citronellal dehydrogenase: HFP48_26395.
  IMP <=> 1-(5'-Phosphoribosyl)-5-formamido-4-imidazolecarboxamide. IMP + H2O <=> 1-(5'-Phosphoribosyl)-5-formamido-4-imidazolecarboxamide (R01127, EC 3.5.4.10). Catalysed by phosphoribosylaminoimidazolecarboxamide formyltransferase / IMP cyclohydrolase: purH (HFP48_07540).
  Xanthosine 5'-phosphate <=> Xanthine. Xanthosine 5'-phosphate + Diphosphate <=> Xanthine + 5-Phospho-alpha-D-ribose 1-diphosphate (R02142, EC 2.4.2.8). Catalysed by hypoxanthine phosphoribosyltransferase: hpt (HFP48_03535).
  Sulfate <=> Adenylyl sulfate. ATP + Sulfate <=> Diphosphate + Adenylyl sulfate (R00529, EC 2.7.7.4). Catalysed by bifunctional enzyme CysN/CysC: cysC (HFP48_10700).
  Ethanol <=> Acetaldehyde. Ethanol + NAD+ <=> Acetaldehyde + NADH + H+ (R00754, EC 1.1.1.1). Catalysed by S-(hydroxymethyl)glutathione dehydrogenase / alcohol dehydrogenase: HFP48_24790; acetaldehyde dehydrogenase / alcohol dehydrogenase: adhE (HFP48_14675).
  beta-D-Glucose <=> beta-D-Glucose 6-phosphate. ATP + beta-D-Glucose <=> ADP + beta-D-Glucose 6-phosphate (R01600, EC 2.7.1.2). Catalysed by glucokinase: HFP48_23175.
  alpha-D-Glucose <=> alpha-D-Glucose 6-phosphate. ATP + alpha-D-Glucose <=> ADP + alpha-D-Glucose 6-phosphate (R01786, EC 2.7.1.2). Catalysed by glucokinase: HFP48_23175.
  N-Acetylornithine <=> N-Acetyl-L-glutamate 5-semialdehyde. N-Acetylornithine + 2-Oxoglutarate <=> N-Acetyl-L-glutamate 5-semialdehyde + L-Glutamate (R02283, EC 2.6.1.11). Catalysed by acetylornithine/N-succinyldiaminopimelate aminotransferase: HFP48_14825.
  Prunasin <=> Mandelonitrile. Prunasin + H2O <=> Mandelonitrile + D-Glucose (R02558, EC 3.2.1.21). Catalysed by beta-glucosidase: HFP48_15500.
  (R,R)-Butane-2,3-diol <=> (R)-Acetoin. (R,R)-Butane-2,3-diol + NAD+ <=> (R)-Acetoin + NADH + H+ (R02946, EC 1.1.1.4). Catalysed by meso-butanediol dehydrogenase / (S,S)-butanediol dehydrogenase / diacetyl reductase: HFP48_01355.
  Prunasin <=> Amygdalin. Prunasin + D-Glucose <=> Amygdalin + H2O (R02985, EC 3.2.1.21). Catalysed by beta-glucosidase: HFP48_15500.
  Links (S)-2-Methylbutanoyl-CoA and CoA. (S)-2-Methylbutanoyl-CoA + Enzyme N6-(dihydrolipoyl)lysine <=> CoA + [Dihydrolipoyllysine-residue (2-methylpropanoyl)transferase] S-(2-methylbutanoyl)dihydrolipoyllysine (R03174, EC 2.3.1.168). Catalysed by 2-oxoisovalerate dehydrogenase E2 component (dihydrolipoyl transacylase): HFP48_15270.
  (S,S)-Butane-2,3-diol <=> (S)-Acetoin. (S,S)-Butane-2,3-diol + NAD+ <=> (S)-Acetoin + NADH + H+ (R03707, EC 1.1.1.76). Catalysed by meso-butanediol dehydrogenase / (S,S)-butanediol dehydrogenase / diacetyl reductase: HFP48_01355.
  5'-Phosphoribosyl-N-formylglycinamide <=> 2-(Formamido)-N1-(5'-phosphoribosyl)acetamidine. ATP + 5'-Phosphoribosyl-N-formylglycinamide + L-Glutamine + H2O <=> ADP + Orthophosphate + 2-(Formamido)-N1-(5'-phosphoribosyl)acetamidine + L-Glutamate (R04463, EC 6.3.5.3). Catalysed by phosphoribosylformylglycinamidine synthase subunit PurS: purS (HFP48_05825); phosphoribosylformylglycinamidine synthase subunit PurQ / glutaminase: purQ; phosphoribosylformylglycinamidine synthase subunit PurL: purL (HFP48_05885).
  1-(5'-Phosphoribosyl)-5-amino-4-imidazolecarboxamide <=> 1-(5'-Phosphoribosyl)-5-formamido-4-imidazolecarboxamide. 10-Formyltetrahydrofolate + 1-(5'-Phosphoribosyl)-5-amino-4-imidazolecarboxamide <=> Tetrahydrofolate + 1-(5'-Phosphoribosyl)-5-formamido-4-imidazolecarboxamide (R04560, EC 2.1.2.3). Catalysed by phosphoribosylaminoimidazolecarboxamide formyltransferase / IMP cyclohydrolase: purH.
  meso-2,3-Butanediol <=> (R)-Acetoin. meso-2,3-Butanediol + NAD+ <=> (R)-Acetoin + NADH + H+ (R10505, EC 1.1.1.-). Catalysed by meso-butanediol dehydrogenase / (S,S)-butanediol dehydrogenase / diacetyl reductase: HFP48_01355.
  Very-long-chain acyl-CoA <=> Very-long-chain alpha-carboxyacyl-CoA. ATP + Very-long-chain acyl-CoA + HCO3- <=> ADP + Orthophosphate + Very-long-chain alpha-carboxyacyl-CoA (R13256, EC 6.4.1.-). Catalysed by long-chain acyl-CoA carboxylase carboxyl transferase subunit: HFP48_01570.
  Links Long-chain (3R)-3-hydroxyacyl-[acyl-carrier protein] and Long-chain trans-2-enoyl-[acyl-carrier protein]. Long-chain (3R)-3-hydroxyacyl-[acyl-carrier protein] <=> Long-chain trans-2-enoyl-[acyl-carrier protein] + H2O (R13260, EC 4.2.1.-). Catalysed by meromycolic acid (3R)-3-hydroxyacyl-[acyl-carrier protein] dehydratase HadB: hadB.
  Links Very-long-chain (3R)-3-hydroxyacyl-[acyl-carrier protein] and Very-long-chain trans-2-enoyl-[acyl-carrier protein]. Very-long-chain (3R)-3-hydroxyacyl-[acyl-carrier protein] <=> Very-long-chain trans-2-enoyl-[acyl-carrier protein] + H2O (R13264, EC 4.2.1.-). Catalysed by meromycolic acid (3R)-3-hydroxyacyl-[acyl-carrier protein] dehydratase HadB: hadB.
  Links Very-long-chain acyl-[acyl-carrier protein] and Very-long-chain trans-2-enoyl-[acyl-carrier protein]. Very-long-chain acyl-[acyl-carrier protein] + NAD+ <=> Very-long-chain trans-2-enoyl-[acyl-carrier protein] + NADH + H+ (R13265, EC 1.3.1.118). Catalysed by meromycolic acid enoyl-[acyl-carrier protein] reductase: fabI.
  D-Fructose <=> D-Fructose 6-phosphate. ATP + D-Fructose <=> ADP + D-Fructose 6-phosphate (R00760, EC 2.7.1.4). Catalysed by fructokinase: HFP48_08750.
  alpha,alpha'-Trehalose 6-phosphate <=> alpha,alpha-Trehalose. alpha,alpha'-Trehalose 6-phosphate + H2O <=> alpha,alpha-Trehalose + Orthophosphate (R02778, EC 3.1.3.12). Catalysed by trehalose 6-phosphate phosphatase: otsB (HFP48_02995), otsB (HFP48_03855), otsB (HFP48_11240).
  (S)-3-Methyl-2-oxopentanoic acid + Enzyme N6-(lipoyl)lysine <=> [Dihydrolipoyllysine-residue (2-methylpropanoyl)transferase] S-(2-methylbutanoyl)dihydrolipoyllysine + CO2 (R04225, EC 1.2.4.4). Catalysed by 2-oxoisovalerate dehydrogenase E1 component subunit alpha: pdhA (HFP48_10585).
  Enzyme N6-(dihydrolipoyl)lysine + NAD+ <=> Enzyme N6-(lipoyl)lysine + NADH + H+ (R07618, EC 1.8.1.4). Catalysed by dihydrolipoyl dehydrogenase: lpdA.
  Long-chain acyl-[acyl-carrier protein] + NAD+ <=> Long-chain trans-2-enoyl-[acyl-carrier protein] + NADH + H+ (R13261, EC 1.3.1.118). Catalysed by meromycolic acid enoyl-[acyl-carrier protein] reductase: fabI.

Other genes on the map
  egtC (HFP48_08035): gamma-glutamyl hercynylcysteine S-oxide hydrolase [K07008; EC 3.5.1.118]

Modules complete in this genome
  Valine/isoleucine biosynthesis, pyruvate => valine / 2-oxobutanoate => isoleucine (M00019)
  Cysteine biosynthesis, serine => cysteine (M00021)
  Shikimate pathway, phosphoenolpyruvate + erythrose-4P => chorismate (M00022)
  C10-C20 isoprenoid biosynthesis, bacteria (M00364)
  C10-C20 isoprenoid biosynthesis, archaea (M00365)
  Histidine biosynthesis, PRPP => histidine (M00026)
  Glyoxylate cycle (M00012)
  C5 isoprenoid biosynthesis, non-mevalonate pathway (M00096)
  Leucine biosynthesis, 2-oxoisovalerate => 2-oxoisocaproate (M00432)
  dTDP-L-Rha biosynthesis, Glc-1P => dTDP-L-Rha (M00793)
